filtered-Reactions.tbl (DriesClose/Validation-PaRMMoSaHN): pyrimidine deoxyribonucleotides de novo biosynthesis III
Organism: an organism or community that the file does not name
17 reactions and 2 genes.

reaction | equation | compartment | EC | gene rule | PMID
rxn00107_c0: ATP:2'-deoxy-5-hydroxymethylcytidine-5'-diphosphate phosphotransferase | ATP + 2'-Deoxy-5-hydroxymethylcytidine-5'-diphosphate <=> ADP + 2'-Deoxy-5-hydroxymethylcytidine-5'-triphosphate | cytosol | 2.7.4.6 | BCPNCO_15880 | -
rxn00117_c0: ATP:UDP phosphotransferase | ATP + UDP <=> ADP + UTP | cytosol | 2.7.4.6 | BCPNCO_15880 | -
rxn00237_c0: ATP:GDP phosphotransferase | ATP + GDP <=> ADP + GTP | cytosol | 2.7.4.6 | BCPNCO_15880 | -
rxn00238_c0: ATP:nucleoside-diphosphate phosphotransferase | ATP + NDP <=> ADP + NTP | cytosol | 2.7.4.6 | BCPNCO_15880 | -
rxn00409_c0: ATP:CDP phosphotransferase | ATP + CDP <=> ADP + CTP | cytosol | 2.7.4.6 | BCPNCO_15880 | -
rxn00515_c0: ATP:IDP phosphotransferase | ATP + IDP <=> ADP + ITP | cytosol | 2.7.4.6 | BCPNCO_15880 | -
rxn01512_c0: ATP:dTDP phosphotransferase | ATP + dTDP <=> ADP + TTP | cytosol | 2.7.4.6 | BCPNCO_15880 | -
rxn02517_c0: ATP:dIDP phosphotransferase | ATP + dIDP <=> ADP + dITP | cytosol | 2.7.4.6 | BCPNCO_15880 | -
rxn00839_c0: ATP:dADP phosphotransferase | ATP + dADP <=> ADP + dATP | cytosol | 2.7.4.6 | BCPNCO_15880 | -
rxn01353_c0: ATP:dGDP phosphotransferase | ATP + dGDP <=> ADP + dGTP | cytosol | 2.7.4.6 | BCPNCO_15880 | -
rxn01673_c0: ATP:dCDP phosphotransferase | ATP + dCDP <=> ADP + dCTP | cytosol | 2.7.4.6 | BCPNCO_15880 | -
rxn01678_c0: ATP:dUDP phosphotransferase | ATP + dUDP <=> ADP + dUTP | cytosol | 2.7.4.6 | BCPNCO_15880 | -
rxn05231_c0: 2'-Deoxyadenosine 5'-diphosphate:oxidized-thioredoxin 2'-oxidoreductase | ADP + trdrd => H2O + dADP + trdox | cytosol | 1.17.4.1 | BCPNCO_16750 | -
rxn06641_c0: 2'-Deoxyribonucleoside diphosphate:oxidized-thioredoxin 2'-oxidoreductase | H2O + trdox + 2'-Deoxyribonucleoside diphosphate <=> trdrd + Ribonucleoside diphosphate | cytosol | 1.17.4.1 | BCPNCO_16750 | -
rxn05233_c0: 2'-Deoxyguanosine 5'-diphosphate:oxidized-thioredoxin 2'-oxidoreductase | GDP + trdrd => H2O + dGDP + trdox | cytosol | 1.17.4.1 | BCPNCO_16750 | -
rxn06075_c0: 2'-Deoxyuridine 5'-diphosphate:oxidized-thioredoxin 2'-oxidoreductase | UDP + trdrd => H2O + dUDP + trdox | cytosol | 1.17.4.1 | BCPNCO_16750 | -
rxn06076_c0: 2'-Deoxycytidine diphosphate:oxidized-thioredoxin 2'-oxidoreductase | CDP + trdrd => H2O + dCDP + trdox | cytosol | 1.17.4.1 | BCPNCO_16750 | -